One subsystem of AGORA 1.03 Actinomyces oris K20, a genome-scale metabolic model of Actinomyces oris K20: 8 reactions and 3 genes.

- dCTP + 2 H2O → dUMP + Ammonium + Diphosphate in the cytosol. dCTP aminohydrolase (dUMP-forming), encoded by g.27961.CDS.1930.
- dUMP + H2O → Deoxyuridine + phosphate in the cytosol. 5-Nucleotidase (dUMP) (EC 3.1.3.5, 3.1.3.89), no gene assigned.
- Deoxycytidine + H2O + H+ → Deoxyuridine + Ammonium in the cytosol. Deoxycytidine Deaminase (EC 3.5.4.5), encoded by g.27961.CDS.1930 or g.27961.CDS.32.
- dUTP + H2O → dUMP + H+ + Diphosphate in the cytosol. DUTP Diphosphatase (EC 3.6.1.-, 3.6.1.23, 3.6.1.9), encoded by g.27961.CDS.1468.
- H2O + UMP → phosphate + Uridine in the cytosol. 5-Nucleotidase (UMP) (EC 3.1.3.5), no gene assigned.
- CMP + H2O → Cytidine + phosphate in the cytosol. 5-Nucleotidase (CMP) (EC 3.1.3.5, 3.1.3.91), no gene assigned.
- Cytidine + H2O + H+ → Ammonium + Uridine in the cytosol. Cytidine Deaminase (EC 3.5.4.5), encoded by g.27961.CDS.1930 or g.27961.CDS.32.
- dTMP + H2O → phosphate + Thymidine in the cytosol. 5-Nucleotidase (dTMP) (EC 3.1.3.35, 3.1.3.5, 3.1.3.89), no gene assigned.

Subsystem: Pyrimidine catabolism